Lysine biosynthesis in Gardnerella vaginalis
Subsystem of 2702.171 (emmamglass/Gardnerella_Pangenome), a genome-scale metabolic model of Gardnerella vaginalis. It holds 4 reactions and 7 genes.
The model file names no subsystems; reactions are grouped by the subsystem or pathway that their identifiers have in BiGG, VMH, KEGG or MetaCyc, so a group may be only a fragment of its pathway.
The model names genes by KEGG entries, such as mfi:DSM1535_2423. These are probably homologs, not this organism's own genes.

reaction | equation | compartment | EC | gene rule | PMID
Udp-N-Acetylmuramoyl-L-Alanyl-D-Glutamate:(L)-Meso-2,6-Diaminoheptanedioate Gamma-Ligase (Adp-Forming) | meso-2,6-Diaminopimelate + UDP-N-acetylmuramoyl-L-alanyl-D-glutamate + ATP → UDP-N-acetylmuramoyl-L-alanyl-D-gamma-glutamyl-meso-2-6-diaminopimelate + ADP + Phosphate + H+ | cytosol | 6.3.2.13 | mfi:DSM1535_2423 or sclf:BB341_21610 or blo:BL1356 | -
UDP-N-acetylmuramoyl-L-alanyl-D-glutamyl-meso-2,6-diaminopimeloyl-D-alanyl-D-alanine synthetase | Ala-Ala + ATP + UDP-N-acetylmuramoyl-L-alanyl-D-gamma-glutamyl-meso-2-6-diaminopimelate ⇌ UDP-N-acetylmuramoyl-L-alanyl-D-glutamyl-6-carboxy-L-lysyl-D-alanyl- D-alanine + ADP + Phosphate + H+ | cytosol | 6.3.2.10, 6.3.2.15 | slac:SKTS_14590 or gva:HMPREF0424_1105 | -
Acetyl-L,L-diaminopimelate aminotransferase | N-acetyl-LL-2,6-diaminopimelate + 2-Oxoglutarate ⇌ L-2-Acetamido-6-oxopimelate + L-Glutamate | cytosol | 2.6.1.- | ppy:PPE_03297 | -
N-Succinyl-LL-2,6-diaminoheptanedioate amidohydrolase | N-Succinyl-L-2,6-diaminopimelate + H2O ⇌ LL-2,6-Diaminopimelate + Succinate | cytosol | 3.5.1.18 | sgo:SGO_0459 | -

Genes: mfi:DSM1535_2423, sclf:BB341_21610, blo:BL1356, slac:SKTS_14590, gva:HMPREF0424_1105, ppy:PPE_03297, sgo:SGO_0459